Path2Models BMID000000140364: Carbon fixation pathways in prokaryotes
Organism: Actinobacillus succinogenes (strain ATCC 55618 / 130Z)
23 reactions and 49 genes.
The model assigns no subsystems; reactions are grouped by the KEGG pathway of their KEGG reaction, so a group may be only a fragment of its pathway. Arrows are two-way because the pipeline did not curate directions.

reaction | equation | compartment | EC | gene rule | PMID
Succinate:CoA ligase (ADP-forming) | ADP + phosphate + succinyl-CoA(5-) ⇌ CoA + succinate(2-) + ATP | intracellular | 6.2.1.4, 6.2.1.5 | Asuc_1564 or Asuc_1565 | -
Succinate:(acceptor) oxidoreductase | H(+) + succinate(2-) + FAD ⇌ H(+) + FADH2 + fumarate(2-) | intracellular | 1.3.5.1, 1.3.99.1 | Asuc_1813 or Asuc_1814 or Asuc_1815 or Asuc_1816 | -
(S)-malate hydro-lyase (fumarate-forming) | H2O + fumarate(2-) ⇌ (S)-malate | intracellular | 4.2.1.2 | Asuc_0956 or MetaCyc_GHDX_999_MONOMER | -
(S)-malate:NAD+ oxidoreductase | H(+) + NADH(2-) + oxaloacetate ⇌ NAD(+) + (S)-malate | intracellular | 1.1.1.299, 1.1.1.37, 1.1.1.38 | Asuc_1612 or MetaCyc_GHDX_933_MONOMER | -
succinyl-CoA:malate CoA-transferase | succinyl-CoA(5-) + (S)-malate ⇌ (S)-malyl-CoA + succinate(2-) | intracellular | 2.8.3.- | Asuc_1564 or Asuc_1565 | -
5-methyltetrahydrofolate:NAD+ oxidoreductase | H(+) + NADH(2-) + (6R)-5,10-methylenetetrahydrofolate ⇌ 5-methyltetrahydrofolate(2-) + NAD(+) | intracellular | 1.5.1.20 | - | -
isocitrate hydro-lyase (cis-aconitate-forming) | H2O + cis-aconitate(3-) ⇌ isocitrate(3-) | intracellular | 4.2.1.3 | Asuc_0185 | -
citrate hydro-lyase (cis-aconitate-forming) | H2O + cis-aconitate(3-) ⇌ citrate | intracellular | 4.2.1.3, 4.2.1.4 | Asuc_0185 or MetaCyc_GHDX_197_MONOMER | -
acetyl-CoA:oxaloacetate C-acetyltransferase [(pro-S)-carboxymethyl-forming, ADP-phosphorylating] | CoA + citrate + ATP ⇌ acetyl-CoA(4-) + oxaloacetate + ADP + phosphate | intracellular | 2.3.3.8, 4.1.3.6 | Asuc_1194 or Asuc_1195 or Asuc_1196 | -
acetyl-CoA:phosphate acetyltransferase | CoA + acetyl phosphate(2-) ⇌ acetyl-CoA(4-) + phosphate | intracellular | 2.3.1.8 | Asuc_1662 or MetaCyc_GHDX_1732_MONOMER | -
Acetyl-CoA:carbon-dioxide ligase (ADP-forming) | H(+) + malonyl-CoA(5-) + ADP + phosphate ⇌ acetyl-CoA(4-) + ATP + bicarbonate | intracellular | 6.4.1.2 | Asuc_0642 or Asuc_0643 or Asuc_1127 or Asuc_1381 | -
Pyruvate:carbon-dioxide ligase (ADP-forming) | pyruvate + ATP + bicarbonate ⇌ H(+) + oxaloacetate + ADP + phosphate | intracellular | 6.4.1.1 | Asuc_0301 or Asuc_0302 or Asuc_0303 or MetaCyc_GHDX_671_MONOMER | -
phosphate:oxaloacetate carboxy-lyase (adding phosphate;phosphoenolpyruvate-forming) | H(+) + oxaloacetate + phosphate ⇌ CO(2) + H2O + phosphoenolpyruvate | intracellular | 4.1.1.31 | Asuc_0221 | -
pyruvate:ferredoxin 2-oxidoreductase (CoA-acetylating) | H(+) + CO(2) + reduced ferredoxin + acetyl-CoA(4-) ⇌ CoA + oxidized ferredoxin + pyruvate | intracellular | 1.2.7.-, 1.2.7.1 | Asuc_0207 or Asuc_0942 or Asuc_0943 or Asuc_0944 | -
2-oxoglutarate:ferredoxin oxidoreductase (decarboxylating) | 2 H(+) + CO(2) + 2 reduced ferredoxin + succinyl-CoA(5-) ⇌ CoA + 2 oxidized ferredoxin + 2-oxoglutarate | intracellular | 1.2.7.3 | Asuc_0944 or Asuc_1566 or Asuc_1567 | -
ATP:pyruvate,water phosphotransferase | H2O + pyruvate + ATP ⇌ 2 H(+) + AMP + phosphoenolpyruvate + phosphate | intracellular | 2.7.9.2 | Asuc_1171 | -
formate:NADP+ oxidoreductase | formate + NADP(+) ⇌ CO(2) + NADPH | intracellular | 1.2.1.2, 1.2.1.43 | Asuc_1262 or Asuc_1263 or Asuc_1264 or Asuc_1265 or Asuc_1704 or MetaCyc_GHDX_1330_MONOMER or MetaCyc_GHDX_1775_MONOMER | -
Acetate:CoA ligase (AMP-forming) | diphosphate(3-) + AMP + acetyl-CoA(4-) ⇌ CoA + acetate + ATP | intracellular | 6.2.1.1 | MetaCyc_GHDX_1174_MONOMER | -
ATP:acetate phosphotransferase | acetyl phosphate(2-) + ADP ⇌ acetate + ATP | intracellular | 2.7.2.1, 2.7.2.15 | Asuc_1661 or MetaCyc_GHDX_1731_MONOMER | -
3-hydroxypropionate:NADP+ oxidoreductase | H(+) + 3-oxopropanoate + NADPH ⇌ NADP(+) + 3-hydroxypropanoate | intracellular | 1.1.1.-, 1.1.1.298 | Asuc_0225 | -
5,10-methylenetetrahydrofolate:NADP+ oxidoreductase | (6R)-5,10-methylenetetrahydrofolate + NADP(+) ⇌ (6R)-5,10-methenyltetrahydrofolate + NADPH | intracellular | 1.5.1.5 | Asuc_0763 or MetaCyc_GHDX_797_MONOMER | -
5,10-Methenyltetrahydrofolate 5-hydrolase (decyclizing) | H2O + (6R)-5,10-methenyltetrahydrofolate ⇌ H(+) + 10-formyltetrahydrofolate(2-) | intracellular | 3.5.4.9, 6.3.4.3 | Asuc_0763 or MetaCyc_GHDX_797_MONOMER | -
Formate:tetrahydrofolate ligase (ADP-forming) | ATP + formate + (6S)-5,6,7,8-tetrahydrofolate ⇌ 10-formyltetrahydrofolate(2-) + ADP + phosphate | intracellular | 3.5.4.9, 6.3.4.3 | Asuc_0686 or Asuc_0730 or Asuc_1147 or MetaCyc_GHDX_797_MONOMER | -